NAD phosphorylation and dephosphorylation in an organism or community that the file does not name
Subsystem of filtered-Reactions.tbl (DriesClose/Validation-PaRMMoSaHN), a genome-scale metabolic model of an organism or community that the file does not name. It holds 6 reactions and 1 gene.

- ATP + NAD → H+ + ADP + NADP in the cytosol. ATP:NAD+ 2'-phosphotransferase (EC 2.7.1.23), encoded by BCPNCO_10660. KEGG R00104; MetaNetX MNXR101882.
- NAD + GTP → H+ + NADP + GDP in the cytosol. NAD kinase (GTP) (EC 2.7.1.23), encoded by BCPNCO_10660.
- NAD + dATP → H+ + NADP + dADP in the cytosol. NAD kinase (dATP) (EC 2.7.1.23), encoded by BCPNCO_10660.
- NAD + dGTP → H+ + NADP + dGDP in the cytosol. NAD kinase (dGTP) (EC 2.7.1.23), encoded by BCPNCO_10660.
- NAD + dCTP → H+ + NADP + dCDP in the cytosol. NAD kinase (dCTP) (EC 2.7.1.23), encoded by BCPNCO_10660.
- NAD + TTP → H+ + NADP + dTDP in the cytosol. NAD kinase (dTTP) (EC 2.7.1.23), encoded by BCPNCO_10660.